Pathway: D-Amino acid metabolism - Edwardsiella piscicida C07-087
KEGG pathway etc00470
Organism: Edwardsiella piscicida C07-087 (Prokaryotes > Bacteria > Enterobacteria > Edwardsiella)
Derived from the reference map by orthology, which does not show that the pathway is active here.
Class: Metabolism > Metabolism of other amino acids

Reactions:
- D-Ornithine => Putrescine. D-Ornithine <=> Putrescine + CO2 (R12304, EC 4.1.1.116). Catalysed by D-ornithine/D-lysine decarboxylase: ETAC_14815.
- L-Arginine <=> D-Arginine (R00567, EC 5.1.1.10). Catalysed by amino-acid racemase: ETAC_05520.
- L-Alanine <=> D-Alanine (R00401, EC 5.1.1.1). Catalysed by alanine racemase: alr (ETAC_01010).
- D-Alanine => D-Alanyl-D-alanine. ATP + 2 D-Alanine <=> ADP + Orthophosphate + D-Alanyl-D-alanine (R01150, EC 6.3.2.4). Catalysed by D-alanine-D-alanine ligase: ddl (ETAC_03095), ddl (ETAC_16085).
- L-Aspartate <=> D-Aspartate (R00491, EC 5.1.1.13). Catalysed by aspartate racemase: ETAC_04400.
- L-Glutamine <=> D-Glutamine (R00579, EC 5.1.1.10). Catalysed by amino-acid racemase: ETAC_05520.
- D-Glutamine => D-Glutamate. D-Glutamine + H2O <=> D-Glutamate + Ammonia (R01579, EC 3.5.1.2). Catalysed by glutaminase: ETAC_01130, ETAC_13800.
- D-Glutamate => UDP-N-acetylmuramoyl-L-alanyl-D-glutamate. ATP + UDP-N-acetylmuramoyl-L-alanine + D-Glutamate <=> ADP + Orthophosphate + UDP-N-acetylmuramoyl-L-alanyl-D-glutamate (R02783, EC 6.3.2.9). Catalysed by UDP-N-acetylmuramoylalanine--D-glutamate ligase: murD (ETAC_03075).
- L-Glutamate <=> D-Glutamate (R00260, EC 5.1.1.3). Catalysed by glutamate racemase: ETAC_16655.
- L-Serine <=> D-Serine (R00589, EC 5.1.1.10). Catalysed by amino-acid racemase: ETAC_05520.
- D-Serine <=> Pyruvate. D-Serine <=> Pyruvate + Ammonia (R00221, EC 4.3.1.18). Catalysed by D-serine dehydratase: ETAC_04065.
- L-Ornithine <=> D-Ornithine (R00672, EC 5.1.1.10, 5.1.1.12). Catalysed by ornithine racemase: ETAC_14805; amino-acid racemase: ETAC_05520.
- D-Phenylalanine => Phenylpyruvate. D-Phenylalanine + H2O + Quinone <=> Phenylpyruvate + Ammonia + Hydroquinone (R01374, EC 1.4.5.1). Catalysed by D-amino-acid dehydrogenase: ETAC_06930.
- L-Cysteine <=> D-Cysteine (R00903, EC 5.1.1.10). Catalysed by amino-acid racemase: ETAC_05520.
- LL-2,6-Diaminoheptanedioate <=> meso-2,6-Diaminoheptanedioate (R02735, EC 5.1.1.7). Catalysed by diaminopimelate epimerase: dapF (ETAC_00460).
- meso-2,6-Diaminoheptanedioate => L-Lysine. meso-2,6-Diaminoheptanedioate <=> L-Lysine + CO2 (R00451, EC 4.1.1.20). Catalysed by diaminopimelate decarboxylase: ETAC_14025.
- L-Lysine <=> D-Lysine (R00460, EC 5.1.1.10). Catalysed by amino-acid racemase: ETAC_05520.
- D-Lysine => Cadaverine. D-Lysine <=> Cadaverine + CO2 (R12305, EC 4.1.1.116). Catalysed by D-ornithine/D-lysine decarboxylase: ETAC_14815.
